One subsystem of Path2Models BMID000000140684, a genome-scale metabolic model of Acinetobacter baumannii (strain AB307-0294): 2 reactions and 5 genes.
The model assigns no subsystems; reactions are grouped by the KEGG pathway of their KEGG reaction, so a group may be only a fragment of its pathway. Arrows are two-way because the pipeline did not curate directions.

- 2-oxoglutarate + L-tyrosine zwitterion <-> 3-(4-hydroxyphenyl)pyruvate + L-glutamate in the intracellular. L-tyrosine:2-oxoglutarate aminotransferase (EC 2.6.1.1, 2.6.1.5, 2.6.1.57, 2.6.1.9), encoded by ABBFA_000938 or ABBFA_002928 or ABBFA_003441 or MetaCyc_GKC3_3450_MONOMER.
- prephenate + NAD(+) <-> NADH(2-) + CO(2) + 3-(4-hydroxyphenyl)pyruvate in the intracellular. Prephenate:NAD+ oxidoreductase(decarboxylating) (EC 1.3.1.12, 1.3.1.43, 1.3.1.52), encoded by ABBFA_001168.

Genes: ABBFA_000938, ABBFA_002928, ABBFA_003441, MetaCyc_GKC3_3450_MONOMER, ABBFA_001168

Subsystem: Novobiocin biosynthesis